Bacteroides_59 (cgj-tang/MAMBO_MCMC_run): Lipopolysaccharide biosynthesis
Organism: an organism or community that the file does not name
18 reactions and 9 genes.
The model file names no subsystems; reactions are grouped by the subsystem or pathway that their identifiers have in BiGG, VMH, KEGG or MetaCyc, so a group may be only a fragment of its pathway.

1. 3 Hydroxytetradecanoly acyl carrier protein UDP N acetyl, EC 2.3.1.129
   UDP-N-acetylglucosamine + HMA => UDP-3-O-(beta-hydroxymyristoyl)-N-acetylglucosamine + ACP  (cytosol_0)
   Genes: (kb|g.1678.peg.1576) or (kb|g.1678.peg.3315)

2. UDP-3-O-acetylglucosamine deacetylase, EC 3.5.1.108
   H2O + UDP-3-O-(beta-hydroxymyristoyl)-N-acetylglucosamine => Acetate + UDP-3-O-(beta-hydroxymyristoyl)-D-glucosamine  (cytosol_0)
   Genes: unknown gene

3. UDP-3-O-(3-hydroxymyristoyl)glucosamine acyltransferase, EC 2.3.1.191
   UDP-3-O-(beta-hydroxymyristoyl)-D-glucosamine + HMA => H+ + UDP-2,3-bis(3-hydroxytetradecanoyl)glucosamine + ACP  (cytosol_0)
   Genes: kb|g.1678.peg.3112

4. UDP-2,3-bis(3-hydroxytetradecanoyl)-beta-D-glucosamine:2,3-bis-(3-, EC 2.4.1.182
   UDP-2,3-bis(3-hydroxytetradecanoyl)glucosamine + Lipid X <=> UDP + Lipid A disaccharide  (cytosol_0)
   Genes: kb|g.1678.peg.2129

5. ATP:2,3,2',3'-tetrakis(3-hydroxytetradecanoyl)-D-glucosaminyl-beta-, EC 2.7.1.130
   ATP + Lipid A disaccharide <=> ADP + Lipid IV(A)  (cytosol_0)
   Genes: kb|g.1678.peg.431

6. 3-deoxy-D-manno-octulosonic acid transferase, EC 2.4.99.12
   CMP-KDO + Lipid IV(A) => CMP + KDO-lipid IV(A)  (cytosol_0)
   Genes: unknown gene

7. 3-deoxy-D-manno-octulosonic acid transferase, EC 2.4.99.13
   CMP-KDO + KDO-lipid IV(A) => CMP + kdo2-lipid iva  (cytosol_0)
   Genes: unknown gene

8. Endotoxin Synthesis (lauroyl transferase), EC 2.3.1.-, 2.3.1.241
   kdo2-lipid iva + Dodecanoyl-ACP => Lauroyl-KDO2-lipid IV(A) + ACP  (cytosol_0)
   Genes: kb|g.1678.peg.3445

9. Endotoxin Synthesis (myristoyl transferase), EC 2.3.1.-
   Lauroyl-KDO2-lipid IV(A) + Myristoyl-ACP => kdo2-lipid a + ACP  (cytosol_0)
   Genes: unknown gene

10. UDP-2,3-bis(3-hydroxytetradecanoyl)glucosamine diphosphatase, EC 3.6.1.54
   H2O + UDP-2,3-bis(3-hydroxytetradecanoyl)glucosamine => UMP + Lipid X  (cytosol_0)
   Genes: unknown gene

11. 2-Dehydro-3-deoxy-D-octonate-8-phosphate, EC 2.5.1.55, 4.1.2.16
   H2O + Phosphoenolpyruvate + D-Arabinose5-phosphate => Phosphate + H+ + 3-Deoxy-D-manno-octulosonate8-phosphate  (cytosol_0)
   Genes: kb|g.1678.peg.657

12. 3-Deoxy-D-manno-octulosonate-8-phosphate 8-phosphohydrolase, EC 3.1.3.45
   H2O + 3-Deoxy-D-manno-octulosonate8-phosphate => Phosphate + H+ + KDO  (cytosol_0)
   Genes: kb|g.1678.peg.3166

13. CTP:3-deoxy-D-manno-octulosonate cytidylyltransferase, EC 2.7.7.38
   CTP + KDO => PPi + CMP-KDO  (cytosol_0)
   Genes: kb|g.1678.peg.1771

14. sedoheptulose 7-phosphate isomerase, EC 5.3.1.28
   Sedoheptulose7-phosphate => D-Glycero-D-manno-heptose7-phosphate  (cytosol_0)
   Genes: unknown gene

15. D-glycero-D-manno-heptose 7-phosphate kinase, EC 2.7.1.167
   ATP + D-Glycero-D-manno-heptose7-phosphate => ADP + D-Glycero-D-manno-heptose1-7-bisphosphate  (cytosol_0)
   Genes: unknown gene

16. D-glycero-D-manno-heptose 1,7-bisphosphate phosphatase, EC 3.1.3.82
   H2O + D-Glycero-D-manno-heptose1-7-bisphosphate => Phosphate + H+ + D-Glycero-D-manno-heptose1-phosphate  (cytosol_0)
   Genes: unknown gene

17. D-glycero-D-manno-hepose 1-phosphate adenyltransferase, EC 2.7.7.70
   ATP + D-Glycero-D-manno-heptose1-phosphate => PPi + ADP-D-glycero-D-manno-heptose  (cytosol_0)
   Genes: unknown gene

18. ADP-D-glycero-D-manno-heptose 6-epimerase, EC 5.1.3.20
   ADP-D-glycero-D-manno-heptose => ADP-L-glycero-D-manno-heptose  (cytosol_0)
   Genes: unknown gene